Pantothenate and CoA biosynthesis in an organism or community that the file does not name
Subsystem of M_xanthus_model_V3_hdca (BondonMickael/M_xanthus-E_coli-Predation), a genome-scale metabolic model of an organism or community that the file does not name. It holds 12 reactions and 10 genes.
The model file names no subsystems; reactions are grouped by the subsystem or pathway that their identifiers have in BiGG, VMH, KEGG or MetaCyc, so a group may be only a fragment of its pathway.

- apo-ACP + CoA <=> ACP + H+ + Adenosine 3-5-bisphosphate in the cytosol. CoA:apo-[acyl-carrier-protein] pantetheinephosphotransferase (EC 2.7.8.7, 2.7.8.-), encoded by MXAN_4350.
- ATP + PAN => 4-phosphopantothenate + ADP + H+ in the cytosol. ATP:pantothenate 4'-phosphotransferase (EC 2.7.1.33), encoded by MXAN_4151 or MXAN_2325.
- 4-phosphopantothenate + CTP + L-Cysteine => (R)-4'-Phosphopantothenoyl-L-cysteine + CMP + H+ + PPi in the cytosol. (R)-4'-Phosphopantothenate:L-cysteine ligase [c] (EC 6.3.2.5), encoded by MXAN_4395.
- (R)-4'-Phosphopantothenoyl-L-cysteine + H+ => CO2 + Phosphopantetheine in the cytosol. N-[(R)-4'-Phosphopantothenoyl]-L-cysteine carboxy-lyase (EC 4.1.1.36), encoded by MXAN_4395.
- ATP + H+ + Phosphopantetheine => Dephospho-CoA + PPi in the cytosol. ATP:pantetheine-4'-phosphate adenylyltransferase (EC 2.7.7.3), encoded by MXAN_3385 and MXAN_5358.
- ATP + Dephospho-CoA => ADP + CoA + H+ in the cytosol. ATP:dephospho-CoA 3'-phosphotransferase (EC 2.7.1.24), encoded by MXAN_3021.
- 4-phosphopantothenate + ATP + L-Cysteine => (R)-4'-Phosphopantothenoyl-L-cysteine + AMP + H+ + PPi in the cytosol. (R)-4'-Phosphopantothenate:L-cysteine ligase (EC 6.3.2.5, 6.3.2.51), encoded by MXAN_4395.
- ATP + N-Pantothenoylcysteine => (R)-4'-Phosphopantothenoyl-L-cysteine + ADP + H+ in the cytosol. ATP:pantothenate 4'-phosphotransferase (EC 2.7.1.33), encoded by MXAN_4151 or MXAN_2325.
- NADP + Pantoate <=> 2-Dehydropantoate + H+ + NADPH in the cytosol. (R)-Pantoate:NADP+ 2-oxidoreductase (EC 1.1.1.169), encoded by MXAN_3121.
- 3-Methyl-2-oxobutanoate + H2O + 5-10-Methylenetetrahydrofolate <=> 2-Dehydropantoate + Tetrahydrofolate in the cytosol. 5,10-Methylenetetrahydrofolate:3-methyl-2-oxobutanoate hydroxymethyltransferase [c] (EC 2.1.2.11), encoded by MXAN_2055.
- H+ + N-Pantothenoylcysteine <=> CO2 + Pantetheine in the cytosol. N-((R)-Pantothenoyl)-L-cysteine carboxy-lyase (EC 4.1.1.30), encoded by xx.
- ATP + Pantetheine => ADP + H+ + Phosphopantetheine in the cytosol. ATP:pantothenate 4'-phosphotransferase (EC 2.7.1.33, 2.7.1.34), encoded by MXAN_4151 or MXAN_2325.